Pathway: One carbon pool by folate - Mycoplasmoides gallisepticum S6
KEGG pathway mgz00670
Organism: Mycoplasmoides gallisepticum S6 (Prokaryotes > Bacteria > Mycoplasmatota > Mycoplasmoides)
Genes are placed on KEGG's reference pathway by orthology. The organism may not use every step.
Class: Metabolism > Metabolism of cofactors and vitamins

[C1-unit interconversion, prokaryotes (module M00140, partly present)]
1. Tetrahydrofolate <=> 5,10-Methylenetetrahydrofolate. 5,10-Methylenetetrahydrofolate + Glycine + H2O <=> Tetrahydrofolate + L-Serine (R00945, EC 2.1.2.1). Catalysed by glycine hydroxymethyltransferase: glyA (GCW_01650).
2. 5,10-Methylenetetrahydrofolate <=> 5,10-Methenyltetrahydrofolate. 5,10-Methylenetetrahydrofolate + NADP+ <=> 5,10-Methenyltetrahydrofolate + NADPH (R01220, EC 1.5.1.5). Catalysed by methylenetetrahydrofolate dehydrogenase (NADP+) / methenyltetrahydrofolate cyclohydrolase: folD (GCW_04015).
3. 5,10-Methenyltetrahydrofolate <=> 10-Formyltetrahydrofolate. 5,10-Methenyltetrahydrofolate + H2O <=> 10-Formyltetrahydrofolate + H+ (R01655, EC 3.5.4.9). Catalysed by methylenetetrahydrofolate dehydrogenase (NADP+) / methenyltetrahydrofolate cyclohydrolase: folD.
4. 10-Formyltetrahydrofolate <=> Tetrahydrofolate. Reaction R00943. No gene is listed for this step.

[Further reactions]
  L-Methionine => S-Adenosyl-L-methionine. Orthophosphate + Diphosphate + S-Adenosyl-L-methionine <=> ATP + L-Methionine + H2O (R00177, EC 2.5.1.6). Catalysed by S-adenosylmethionine synthetase: GCW_92659.
  5,10-Methylenetetrahydrofolate <=> Dihydrofolate. dUMP + 5,10-Methylenetetrahydrofolate <=> Dihydrofolate + dTMP (R02101, EC 2.1.1.45). Catalysed by thymidylate synthase: thyA (GCW_00245).
  Folinic acid => 5,10-Methenyltetrahydrofolate. ATP + Folinic acid + H+ <=> ADP + Orthophosphate + 5,10-Methenyltetrahydrofolate (R02301, EC 6.3.3.2). Catalysed by 5-formyltetrahydrofolate cyclo-ligase: GCW_02140.

[Other genes on the map]
  lpd (GCW_02735): dihydrolipoyl dehydrogenase [K00382; EC 1.8.1.4]
